One subsystem of iCG875 (xueliang20/MPECMM), a genome-scale metabolic model of Corynebacterium glutamicum ATCC 13032: 4 reactions.
The model file names no subsystems; reactions are grouped by the subsystem or pathway that their identifiers have in BiGG, VMH, KEGG or MetaCyc, so a group may be only a fragment of its pathway.

1. Decaprenyl-diphosphatase synthase
   Farnesyl diphosphate + 7 Isopentenyl diphosphate → decdp_tb + 7 Diphosphate  (cytosol)

2. Undecaprenyl-diphosphate synthase
   decdp_tb + Isopentenyl diphosphate → Diphosphate + Undecaprenyl diphosphate  (cytosol)

3. Decaprenyl synthase, EC 2.5.1.91
   Farnesyl diphosphate + 7 Isopentenyl diphosphate → decdp + 7 Diphosphate  (cytosol)

4. Undecaprenyl-diphosphate synthase
   decdp + Isopentenyl diphosphate → Diphosphate + Undecaprenyl diphosphate  (cytosol)

Subsystem: Polyprenyl Metabolism